# Phosphatidylethanolamine Biosynthesis PE(22:2(13Z,16Z)/22:1(13Z)) (SMP0015714, PW016586)

Organism: Homo sapiens
Category: Metabolite Pathway / Metabolic

## Summary
Phosphatidylethanolamines (PE) are a class of phospholipids that incorporate a phosphoric acid headgroup into a diacylglycerol backbone. They are the second most abundant phospholipid in eukaryotic cell membranes, and contrary to phosphatidylcholine, it is concentrated with phosphatidylserine in the cell membrane's inner leaflet. In Homo sapiens, there exist two phosphatidylethanolamine biosynthesis pathways. In the visualization, all enzymes that are dark green in colour are membrane-localized. The first pathway synthesizes phosphatidylethanolamine from ethanolamine via the Kennedy pathway. First, the cytosol-localized enzyme choline/ethanolamine kinase catalyzes the conversion of choline into phosphocholine. Second, choline-phosphate cytidylyltransferase, localized to the endoplasmic reticulum membrane, catalyzes the conversion of phosphocholine to CDP-choline. Last, choline/ethanolaminephosphotransferase catalyzes phosphatidylcholine biosynthesis from CDP-choline. It requires either magnesium or manganese ions as cofactors. Phosphatidylethanolamine is also synthesized from phosphatidylserine at the mitochondrial inner membrane by phosphatidylserine decarboxylase. Phosphatidylserine, itself, is synthesized using a base-exchange reaction with phosphatidylcholine. This reaction is catalyzed by phosphatidylserine synthase which is located in the endoplasmic reticulum membrane.

## Reactions
1. Ethanolamine + Adenosine triphosphate => Adenosine diphosphate + Hydrogen Ion + O-Phosphoethanolamine; catalyst: Choline kinase alpha (CHKA); EC 2.7.1.82
2. Cytidine triphosphate + O-Phosphoethanolamine => CDP-Ethanolamine + Pyrophosphate; catalyst: Ethanolamine-phosphate cytidylyltransferase (PCYT2); EC 2.7.7.14
3. CDP-Ethanolamine + DG(22:2(13Z,16Z)/22:1(13Z)/0:0) => Cytidine monophosphate + PE(22:2(13Z,16Z)/22:1(13Z)); catalyst: Choline/ethanolaminephosphotransferase 1 (CEPT1)
4. L-Serine + PC(22:2(13Z,16Z)/22:1(13Z)) => PS(22:2(13Z,16Z)/22:1(13Z)) + Choline; catalyst: Phosphatidylserine synthase 1 (PTDSS1); EC 2.7.8.-
5. PS(22:2(13Z,16Z)/22:1(13Z)) => Carbon dioxide + PE(22:2(13Z,16Z)/22:1(13Z)); catalyst: Phosphatidylserine decarboxylase proenzyme (PISD)

## Linked pathways
Phosphatidylcholine Biosynthesis via PC(22:2(13Z,16Z)/22:1(13Z))

## Proteins
Phosphatidylserine synthase 1 (PTDSS1, P48651); Phosphatidylserine decarboxylase proenzyme (PISD, Q9UG56); Ethanolamine-phosphate cytidylyltransferase (PCYT2, Q99447); Choline/ethanolaminephosphotransferase 1 (CEPT1, Q9Y6K0); Choline kinase alpha (CHKA, P35790)

## Metabolites
Adenosine diphosphate; Adenosine triphosphate; CDP-Ethanolamine; Carbon dioxide; Choline; Cytidine monophosphate; Cytidine triphosphate; DG(22:2(13Z,16Z)/22:1(13Z)/0:0); Ethanolamine; Hydrogen Ion; L-Serine; O-Phosphoethanolamine; PC(22:2(13Z,16Z)/22:1(13Z)); PE(22:2(13Z,16Z)/22:1(13Z)); PS(22:2(13Z,16Z)/22:1(13Z)); Pyrophosphate

## References
PMID 22791820, PMID 10893425, PMID 19915674, PMID 1618328, PMID 16554811, PMID 15489334, PMID 9083101, PMID 14702039